# Cardiolipin Biosynthesis CL(20:3(11Z,14Z,17Z)/18:2(9Z,12Z)/16:0/16:0) (SMP0242679)

Organism: Homo sapiens
Category: Metabolite Pathway / Metabolic

## Description
Cardiolipin (CL) is an important component of the inner mitochondrial membrane where it constitutes about 20% of the total lipid composition. It is essential for the optimal function of numerous enzymes that are involved in mitochondrial energy metabolism (Wikipedia). Cardiolipin biosynthesis occurs mainly in the mitochondria, but there also exists an alternative synthesis route for CDP-diacylglycerol that takes place in the endoplasmic reticulum. This second route may supplement this pathway. All membrane-localized enzymes are coloured dark green in the image. First, dihydroxyacetone phosphate (or glycerone phosphate) from glycolysis is used by the cytosolic enzyme glycerol-3-phosphate dehydrogenase [NAD(+)] to synthesize sn-glycerol 3-phosphate. Second, the mitochondrial outer membrane enzyme glycerol-3-phosphate acyltransferase esterifies an acyl-group to the sn-1 position of sn-glycerol 3-phosphate to form 1-acyl-sn-glycerol 3-phosphate (lysophosphatidic acid or LPA). Third, the enzyme 1-acyl-sn-glycerol-3-phosphate acyltransferase converts LPA into phosphatidic acid (PA or 1,2-diacyl-sn-glycerol 3-phosphate) by esterifying an acyl-group to the sn-2 position of the glycerol backbone. PA is then transferred to the inner mitochondrial membrane to continue cardiolipin synthesis. Fourth, magnesium-dependent phosphatidate cytidylyltransferase catalyzes the conversion of PA into CDP-diacylglycerol. Fifth, CDP-diacylglycerol--glycerol-3-phosphate 3-phosphatidyltransferase synthesizes phosphatidylglycerophosphate (PGP). Sixth, phosphatidylglycerophosphatase and protein-tyrosine phosphatase dephosphorylates PGP to form phosphatidylglycerol (PG). Last, cardiolipin synthase catalyzes the synthesis of cardiolipin by transferring a phosphatidyl group from a second CDP-diacylglycerol to PG. It requires a divalent metal cation cofactor.

## Reactions among these elements
1. Dihydroxyacetone phosphate + NADH => Glycerol 3-phosphate + NAD; enzyme: Glycerol-3-phosphate dehydrogenase [NAD(+)], cytoplasmic (GPD1)

## Proteins
Glycerol-3-phosphate dehydrogenase [NAD(+)], cytoplasmic (GPD1, P21695); 1-Acyl-sn-glycerol-3-phosphate acyltransferase epsilon (AGPAT5, Q9NUQ2); Phosphatidate cytidylyltransferase 2 (CDS2, O95674); CDP-diacylglycerol--glycerol-3-phosphate 3-phosphatidyltransferase, mitochondrial (PGS1, Q32NB8); Phosphatidylglycerophosphatase and protein-tyrosine phosphatase 1 (PTPMT1, Q8WUK0); Cardiolipin synthase (CRLS1, Q9UJA2); Glycerol-3-phosphate acyltransferase

## Genes in the diagram
GPAM

## Metabolites
CDP-DG(16:0/16:0); Coenzyme A; Cytidine monophosphate; Cytidine triphosphate; Dihydroxyacetone phosphate; Eicosatrienoyl-CoA; Glycerol 3-phosphate; Hydrogen Ion; Linoleoyl-CoA; NAD; NADH; PG(16:0/16:0); Phosphate; Pyrophosphate; Water

## References
PMID 16678169, PMID 21173190, PMID 22409430, PMID 16460752, PMID 24549054, PMID 7772607, PMID 14702039, PMID 17974005